One subsystem of 585538.3 (emmamglass/Bacterial_Pathogens_GENRE_Database), a genome-scale metabolic model of Helicobacter pylori 83: 9 reactions and 5 genes.
The model file names no subsystems; reactions are grouped by the subsystem or pathway that their identifiers have in BiGG, VMH, KEGG or MetaCyc, so a group may be only a fragment of its pathway.
Gene identifiers with a prefix, such as hpx:HMPREF0462_1375, appear to be sequence matches in KEGG and can belong to other species.

reaction | equation | compartment | EC | gene rule | PMID
Isocitrate Dehydrogenase (Nadp+) | NADP + Isocitrate => NADPH + CO2 + 2-Oxoglutarate | cytosol | 1.1.1.42 | hpx:HMPREF0462_1375 | -
(5-Glutamyl)-peptide:amino-acid 5-glutamyltransferase | R-S-Glutathione + H2O <=> R-S-Cysteinylglycine + L-Glutamate | cytosol | 2.3.2.2 | hpx:HMPREF0462_1129 | -
Glutathione Gamma-Glutamylaminopeptidase | H2O + GSH <=> L-Glutamate + Cys-Gly | cytosol | 2.3.2.2, 3.4.19.13 | hpx:HMPREF0462_1129 | -
L-cysteinylglycine dipeptidase | Cys-Gly + H2O <=> Glycine + L-Cysteine | cytosol | 3.4.11.1, 3.4.11.2, 3.4.11.23 | hpx:HMPREF0462_0846 | -
Cytosol Aminopeptidase | R-S-Cysteinylglycine + H2O <=> R-S-Alanine + Glycine | cytosol | 3.4.11.1, 3.4.11.2, 3.4.11.23 | hpx:HMPREF0462_0846 | -
Glutathione:L-Amino-Acid 5-Glutamyltransferase | L-Amino acid + GSH <=> (5-L-Glutamyl)-L-amino acid + Cys-Gly | cytosol | 2.3.2.2 | hpx:HMPREF0462_1129 | -
S-adenosylmethioninamine:cadaverine 3-aminopropyltransferase | Cadaverine + S-Adenosylmethioninamine <=> Aminopropylcadaverine + H+ + 5-Methylthioadenosine | cytosol | 2.5.1.16 | hpx:HMPREF0462_0574 | -
gamma-L-Glutamyl-L-cysteinyl-glycine:spermidine ligase (ADP-forming) | ATP + GSH + Spermidine => Glutathionylspermidine + ADP + Phosphate + H+ | cytosol | 6.3.1.8, 6.3.1.9 | gni:GNIT_0241 | -
gamma-L-Glutamyl-L-cysteinyl-glycine:spermidine amidase | H2O + Glutathionylspermidine <=> GSH + Spermidine | cytosol | 3.5.1.-, 3.5.1.78 | gni:GNIT_0241 | -

Subsystem: Glutathione metabolism